Organism: Bos taurus
Category: Metabolite Pathway / Metabolic
Propagated by homology from SMP0015091

## Summary
Phosphatidylethanolamines (PE) are a class of phospholipids that incorporate a phosphoric acid headgroup into a diacylglycerol backbone. They are the second most abundant phospholipid in eukaryotic cell membranes, and contrary to phosphatidylcholine, it is concentrated with phosphatidylserine in the cell membrane's inner leaflet. In the visualization, all enzymes that are dark green in colour are membrane-localized. The first pathway synthesizes phosphatidylethanolamine from ethanolamine via the Kennedy pathway. First, the cytosol-localized enzyme choline/ethanolamine kinase catalyzes the conversion of choline into phosphocholine. Second, choline-phosphate cytidylyltransferase, localized to the endoplasmic reticulum membrane, catalyzes the conversion of phosphocholine to CDP-choline. Last, choline/ethanolaminephosphotransferase catalyzes phosphatidylcholine biosynthesis from CDP-choline. It requires either magnesium or manganese ions as cofactors. Phosphatidylethanolamine is also synthesized from phosphatidylserine at the mitochondrial inner membrane by phosphatidylserine decarboxylase. Phosphatidylserine, itself, is synthesized using a base-exchange reaction with phosphatidylcholine. This reaction is catalyzed by phosphatidylserine synthase which is located in the endoplasmic reticulum membrane.

## Proteins
Phosphatidylserine decarboxylase proenzyme, mitochondrial (PISD, Q58DH2); Ethanolamine-phosphate cytidylyltransferase (PCYT2, Q5EA75); Choline kinase alpha (CHKA, F1MI39); Phosphatidylserine synthase 1 (PTDSS1, Q2KHY9); Ethanolaminephosphotransferase 1 (SELENOI, Q17QM4)

## Metabolites
Adenosine diphosphate; Adenosine triphosphate; CDP-Ethanolamine; Carbon dioxide; Choline; Cytidine monophosphate; Cytidine triphosphate; DG(14:1(9Z)/18:1(11Z)/0:0); Ethanolamine; Hydrogen Ion; L-Serine; O-Phosphoethanolamine; PC(14:1(9Z)/18:1(11Z)); PE(14:1(9Z)/18:1(11Z)); PS(14:1(9Z)/18:1(11Z)); Pyrophosphate

## Steps
1. L-Serine + PC(14:1(9Z)/18:1(11Z)) => PS(14:1(9Z)/18:1(11Z)) + Choline; catalysed by Phosphatidylserine synthase 1 (PTDSS1); EC 2.7.8.-
2. Transport: PS(14:1(9Z)/18:1(11Z)) [Endoplasmic Reticulum Membrane] => PS(14:1(9Z)/18:1(11Z)) [Mitochondrial Inner Membrane]
3. PS(14:1(9Z)/18:1(11Z)) => PE(14:1(9Z)/18:1(11Z)) + Carbon dioxide; catalysed by Phosphatidylserine decarboxylase proenzyme, mitochondrial (PISD)
4. Transport: PE(14:1(9Z)/18:1(11Z)) [Endoplasmic Reticulum Membrane] => PE(14:1(9Z)/18:1(11Z)) [Mitochondrial Inner Membrane]
5. Ethanolamine + Adenosine triphosphate => Adenosine diphosphate + Hydrogen Ion + O-Phosphoethanolamine; catalysed by Choline kinase alpha (CHKA); EC 2.7.1.82
6. Cytidine triphosphate + O-Phosphoethanolamine => CDP-Ethanolamine + Pyrophosphate; catalysed by Ethanolamine-phosphate cytidylyltransferase (PCYT2); EC 2.7.7.14
7. CDP-Ethanolamine + DG(14:1(9Z)/18:1(11Z)/0:0) => Cytidine monophosphate + PE(14:1(9Z)/18:1(11Z)); catalysed by Ethanolaminephosphotransferase 1 (SELENOI)

## Linked pathways
Phosphatidylcholine Biosynthesis via PC(14:1(9Z)/18:1(11Z))

## References
PMID 19393038, PMID 16305752, PMID 6859873

Pathway: Phosphatidylethanolamine Biosynthesis PE(14:1(9Z)/18:1(11Z)) (SMP0082267, PW083285)